Lysine biosynthesis in Lacticaseibacillus rhamnosus
Subsystem of Lactobacillus rhamnosus strain Lrh43 (Tjmoutinho/Lactobacillus), a genome-scale metabolic model of Lacticaseibacillus rhamnosus. It holds 8 reactions and 6 genes.
The model file names no subsystems; reactions are grouped by the subsystem or pathway that their identifiers have in BiGG, VMH, KEGG or MetaCyc, so a group may be only a fragment of its pathway.

1. Acetyl-L,L-diaminopimelate aminotransferase, EC 2.6.1.-
   2-Oxoglutarate + N-acetyl-LL-2,6-diaminopimelate <-> L-Glutamate + L-2-Acetamido-6-oxopimelate  (cytosol)
   Genes: 47715_._175_._peg_._2606 or 47715_._175_._peg_._476

2. Acetyl-CoA:L-2,3,4,5-tetrahydrodipicolinate N2-acetyltransferase, EC 2.3.1.89
   H2O + Acetyl-CoA + tetrahydrodipicolinate <-> CoA + L-2-Acetamido-6-oxopimelate  (cytosol)
   Genes: 47715_._175_._peg_._1849

3. N6-Acetyl-LL-2,6-diaminoheptanedioate amidohydrolase, EC 3.5.1.47
   H2O + N-acetyl-LL-2,6-diaminopimelate <-> Acetate + LL-2,6-Diaminopimelate  (cytosol)
   Genes: 47715_._175_._peg_._1850

4. LL-2,6-Diaminoheptanedioate 2-epimerase, EC 5.1.1.7
   LL-2,6-Diaminopimelate <-> meso-2,6-Diaminopimelate  (cytosol)
   Genes: 47715_._175_._peg_._1845

5. meso-2,6-diaminoheptanedioate carboxy-lyase (L-lysine-forming), EC 4.1.1.20
   H+ + meso-2,6-Diaminopimelate <-> CO2 + L-Lysine  (cytosol)
   Genes: 47715_._175_._peg_._1848

6. UDP-N-acetylmuramoyl-L-alanyl-D-glutamate:(L)-meso-2,6-diaminoheptanedioate gamma-ligase (ADP-forming), EC 6.3.2.13
   ATP + meso-2,6-Diaminopimelate + UDP-N-acetylmuramoyl-L-alanyl-D-glutamate -> ADP + Phosphate + H+ + UDP-N-acetylmuramoyl-L-alanyl-D-gamma-glutamyl-meso-2-6-diaminopimelate  (cytosol)

7. UDP-N-acetylmuramoyl-L-alanyl-D-glutamyl-meso-2,6-diaminoheptanedioate:D-alanyl-D-alanine ligase(ADP-forming), EC 6.3.2.10, 6.3.2.15
   ATP + Ala-Ala + UDP-N-acetylmuramoyl-L-alanyl-D-gamma-glutamyl-meso-2-6-diaminopimelate -> ADP + Phosphate + H+ + UDP-N-acetylmuramoyl-L-alanyl-D-glutamyl-6-carboxy-L-lysyl-D-alanyl- D-alanine  (cytosol)

8. rxn03012, EC 3.5.99.-
   L-2-Amino-6-oxopimelate -> H2O + H+ + tetrahydrodipicolinate  (cytosol)